Sulfur metabolism in Pseudomonas stutzeri DSM 4166
Subsystem of AGORA2 Pseudomonas stutzeri DSM 4166, a genome-scale metabolic model of Pseudomonas stutzeri DSM 4166, version 2.01. It holds 9 reactions and 12 genes.
Reactions are grouped by the subsystem they have in other AGORA2 strains.

1. Adenosine phosphosulfate reductase (Menaquinol) (APSRmq), EC 1.8.4.8
   Menaquinol 8 + Phosphoadenosine phosphosulfate -> 2 proton + Menaquinone 8 + adenosine 3,5-bismonophosphate(4-) + Sulfite  (cytoplasm)
   Genes: 996285.3.2067_12.peg

2. sulfite reductase (NADPH2) (SULRi), EC 1.8.1.2
   5 proton + 3 Nicotinamide adenine dinucleotide phosphate - reduced + Sulfite -> 3 Water + Hydrogen sulfide + 3 Nicotinamide adenine dinucleotide phosphate  (cytoplasm)
   Genes: 996285.3.2272_14.peg

3. Thiosulfate thiol sulfurtransferase (TSULST)
   2 Reduced glutathione + thiosulfate(2-) <-> Oxidized glutathione + Hydrogen sulfide + Sulfite  (cytoplasm)
   Genes: g.3863.peg.1810
   MetaNetX MNXR84885

4. Thiosulfate Sulfurtransferase (THSFST), EC 2.8.1.1
   hydrogen cyanide + thiosulfate(2-) <-> proton + Sulfite + thiocyanate  (cytoplasm)
   Genes: g.3863.peg.4131 or g.3863.peg.15
   MetaNetX MNXR68599

5. Sulfate adenyltransferase (SADT2), EC 2.7.7.4
   ATP + GTP + Water + sulfate -> 5-adenylyl sulfate(2-) + GDP + hydrogenphosphate + Diphosphate  (cytoplasm)
   Genes: 996285.3.peg.1020 or 996285.3.peg.1021
   MetaNetX MNXR69878

6. sulfur:oxygen oxidoreductase (hydrogen-sulfide- and sulfite-forming) (SOOR)
   4 Water + O2 + 4 Sulfur -> 2 Hydrogen sulfide + 4 proton + 2 Sulfite  (cytoplasm)

7. FMN-dependent monooxygenase taurine (TFMO2)
   Reduced FMN + O2 + Taurine -> Aminoacetaldehyde + FMN + Water + proton + Sulfite  (cytoplasm)
   Genes: g.3863.peg.2609
   MetaNetX MNXR82821

8. AMP,sulfite:thioredoxin-disulfide oxidoreductase(adenosine-5-phosphosulfate-forming) (PAAMOR), EC 1.8.4.10
   Water + Phosphoadenosine phosphosulfate + Reduced thioredoxin -> AMP + 2 proton + hydrogenphosphate + Sulfite + Oxidized thioredoxin  (cytoplasm)
   Genes: g.3863.peg.1415 and g.3863.peg.1415
   MetaNetX MNXR81713

9. Thioredoxin reductase (EC 1.8.1.9) (TRDRr)
   proton + Nicotinamide adenine dinucleotide phosphate - reduced + Oxidized thioredoxin <-> Nicotinamide adenine dinucleotide phosphate + Reduced thioredoxin  (cytoplasm)
   Genes: g.3863.peg.1376 or g.3863.peg.2272 or g.3863.peg.1634
   MetaNetX MNXR84310

Genes: 996285.3.2067_12.peg, g.3863.peg.1415, 996285.3.peg.1020, 996285.3.peg.1021, 996285.3.2272_14.peg, g.3863.peg.2609, g.3863.peg.4131, g.3863.peg.15, g.3863.peg.1376, g.3863.peg.2272, g.3863.peg.1634, g.3863.peg.1810